# Pantothenate and CoA biosynthesis - Geobacillus sp. LC300
KEGG pathway gel00770
Organism: Geobacillus sp. LC300 (Prokaryotes > Bacteria > Bacilli > Geobacillus)
Genes are placed on KEGG's reference pathway by orthology. The organism may not use every step.
Only part of this genome's gene assignments is listed here.
Class: Metabolism > Metabolism of cofactors and vitamins

[Pantothenate biosynthesis, valine/L-aspartate => pantothenate (module M00119, partly present)]
1. L-Valine <=> 3-Methyl-2-oxobutanoic acid. L-Valine + 2-Oxoglutarate <=> 3-Methyl-2-oxobutanoic acid + L-Glutamate (R01214, EC 2.6.1.42). Catalysed by branched-chain amino acid aminotransferase: IB49_05190.
2. 3-Methyl-2-oxobutanoic acid => 2-Dehydropantoate. 5,10-Methylenetetrahydrofolate + 3-Methyl-2-oxobutanoic acid + H2O <=> Tetrahydrofolate + 2-Dehydropantoate (R01226, EC 2.1.2.11). Catalysed by 3-methyl-2-oxobutanoate hydroxymethyltransferase: IB49_02660.
3. 2-Dehydropantoate <=> (R)-Pantoate. Reaction R02472.
4. New starting compound: L-Aspartate => beta-Alanine. L-Aspartate <=> beta-Alanine + CO2 (R00489, EC 4.1.1.11). Catalysed by aspartate 1-decarboxylase: IB49_02650.
5. (R)-Pantoate + beta-Alanine => Pantothenate. ATP + (R)-Pantoate + beta-Alanine <=> AMP + Diphosphate + Pantothenate (R02473, EC 6.3.2.1). Catalysed by pantoate--beta-alanine ligase: IB49_02655.

[Coenzyme A biosynthesis, pantothenate => CoA (module M00120, partly present)]
1. Pantothenate => D-4'-Phosphopantothenate. ATP + Pantothenate <=> ADP + D-4'-Phosphopantothenate (R03018, EC 2.7.1.33). Catalysed by type III pantothenate kinase: IB49_10535.
2. D-4'-Phosphopantothenate => (R)-4'-Phosphopantothenoyl-L-cysteine. Reaction R04230 or R04231.
3. (R)-4'-Phosphopantothenoyl-L-cysteine => Pantetheine 4'-phosphate. Reaction R03269.
4. Pantetheine 4'-phosphate <=> Dephospho-CoA. ATP + Pantetheine 4'-phosphate <=> Diphosphate + Dephospho-CoA (R03035, EC 2.7.7.3). Catalysed by pantetheine-phosphate adenylyltransferase: coaD (IB49_15775).
5. Dephospho-CoA => CoA. ATP + Dephospho-CoA <=> ADP + CoA (R00130, EC 2.7.1.24). Catalysed by dephospho-CoA kinase: IB49_05525.

[Further reactions]
CoA + Apo-[acyl-carrier protein] => Acyl-carrier protein + Adenosine 3',5'-bisphosphate. CoA + Apo-[acyl-carrier protein] <=> Adenosine 3',5'-bisphosphate + Acyl-carrier protein (R01625, EC 2.7.8.7). Catalysed by holo-[acyl-carrier protein] synthase: IB49_11405.
Pyruvate => (S)-2-Acetolactate. (S)-2-Acetolactate + CO2 <=> 2 Pyruvate (R00226, EC 2.2.1.6). Catalysed by acetolactate synthase I/II/III large subunit: IB49_05185, IB49_12360; acetolactate synthase I/III small subunit: IB49_05180.
(S)-2-Acetolactate => (R)-2,3-Dihydroxy-3-methylbutanoate. (R)-2,3-Dihydroxy-3-methylbutanoate + NADP+ <=> (S)-2-Acetolactate + NADPH + H+ (R04439, EC 1.1.1.86). Catalysed by ketol-acid reductoisomerase: IB49_05175.
(R)-2,3-Dihydroxy-3-methylbutanoate => 3-Methyl-2-oxobutanoic acid. (R)-2,3-Dihydroxy-3-methylbutanoate <=> 3-Methyl-2-oxobutanoic acid + H2O (R04441, EC 4.2.1.9). Catalysed by dihydroxy-acid dehydratase: IB49_02040.
Pantetheine => Pantetheine 4'-phosphate. ATP + Pantetheine <=> ADP + Pantetheine 4'-phosphate (R02971, EC 2.7.1.33). Catalysed by type III pantothenate kinase: IB49_10535.
N-((R)-Pantothenoyl)-L-cysteine => (R)-4'-Phosphopantothenoyl-L-cysteine. ATP + N-((R)-Pantothenoyl)-L-cysteine <=> ADP + (R)-4'-Phosphopantothenoyl-L-cysteine (R04391, EC 2.7.1.33). Catalysed by type III pantothenate kinase: IB49_10535.

[Modules complete in this genome]
Valine/isoleucine biosynthesis, pyruvate => valine / 2-oxobutanoate => isoleucine (M00019)
